AAA278I18_SEED_model (celawson87/reverseEcology): Porphyrin and chlorophyll metabolism
Organism: an organism or community that the file does not name
3 reactions and 3 genes.
The model file names no subsystems; reactions are grouped by the subsystem or pathway that their identifiers have in BiGG, VMH, KEGG or MetaCyc, so a group may be only a fragment of its pathway.

reaction | equation | compartment | EC | gene rule | PMID
rxn01629_c0: (S)-4-Amino-5-oxopentanoate 4,5-aminomutase | 5-Aminolevulinate <-> L-Glutamate1-semialdehyde | cytosol_0 | 5.4.3.8 | kb|g.261710.CDS.473 | -
rxn06937_c0: L-Glutamate:tRNA(Glu) ligase (AMP-forming) | H+ + ATP + tRNA-Glu + L-Glutamate -> AMP + L-Glutamyl-tRNA-Glu + PPi | cytosol_0 | 6.1.1.24 | kb|g.261710.CDS.616 | -
rxn02303_c0: Coproporphyrinogen:oxygen oxidoreductase(decarboxylating) | 2 H+ + CoproporphyrinogenIII + O2 <-> 2 H2O + 2 CO2 + ProtoporphyrinogenIX | cytosol_0 | 1.3.3.3 | kb|g.261710.CDS.624 | -